# Cardiolipin Biosynthesis CL(18:2(9Z,12Z)/18:4(6Z,9Z,12Z,15Z)/18:4(6Z,9Z,12Z,15Z)/18:2(9Z,12Z)) (SMP0217859)

Organism: Homo sapiens
Category: Metabolite Pathway / Metabolic

## Summary
Cardiolipin (CL) is an important component of the inner mitochondrial membrane where it constitutes about 20% of the total lipid composition. It is essential for the optimal function of numerous enzymes that are involved in mitochondrial energy metabolism (Wikipedia). Cardiolipin biosynthesis occurs mainly in the mitochondria, but there also exists an alternative synthesis route for CDP-diacylglycerol that takes place in the endoplasmic reticulum. This second route may supplement this pathway. All membrane-localized enzymes are coloured dark green in the image. First, dihydroxyacetone phosphate (or glycerone phosphate) from glycolysis is used by the cytosolic enzyme glycerol-3-phosphate dehydrogenase [NAD(+)] to synthesize sn-glycerol 3-phosphate. Second, the mitochondrial outer membrane enzyme glycerol-3-phosphate acyltransferase esterifies an acyl-group to the sn-1 position of sn-glycerol 3-phosphate to form 1-acyl-sn-glycerol 3-phosphate (lysophosphatidic acid or LPA). Third, the enzyme 1-acyl-sn-glycerol-3-phosphate acyltransferase converts LPA into phosphatidic acid (PA or 1,2-diacyl-sn-glycerol 3-phosphate) by esterifying an acyl-group to the sn-2 position of the glycerol backbone. PA is then transferred to the inner mitochondrial membrane to continue cardiolipin synthesis. Fourth, magnesium-dependent phosphatidate cytidylyltransferase catalyzes the conversion of PA into CDP-diacylglycerol. Fifth, CDP-diacylglycerol--glycerol-3-phosphate 3-phosphatidyltransferase synthesizes phosphatidylglycerophosphate (PGP). Sixth, phosphatidylglycerophosphatase and protein-tyrosine phosphatase dephosphorylates PGP to form phosphatidylglycerol (PG). Last, cardiolipin synthase catalyzes the synthesis of cardiolipin by transferring a phosphatidyl group from a second CDP-diacylglycerol to PG. It requires a divalent metal cation cofactor.

## References
PMID 16678169, PMID 21173190, PMID 22409430, PMID 18238778, PMID 24549054, PMID 7772607, PMID 14702039, PMID 17974005